A KEGG organism pathway
Organism: Mesomycoplasma hyopneumoniae 168 (Prokaryotes > Bacteria > Mycoplasmatota > Mesomycoplasma)
Genes are placed on KEGG's reference pathway by orthology. The organism may not use every step.

[Reactions]
* alpha-D-Glucose => alpha-D-Glucose 6-phosphate. ATP + alpha-D-Glucose <=> ADP + alpha-D-Glucose 6-phosphate (R01786, EC 2.7.1.2). Catalysed by glucokinase: glcK (MHP168_526).
* D-Fructose 6-phosphate <=> D-Mannose 6-phosphate. D-Mannose 6-phosphate <=> D-Fructose 6-phosphate (R00772, EC 5.3.1.8). Catalysed by mannose-6-phosphate isomerase: pmi (MHP168_502).
* D-Glucosamine 6-phosphate => D-Fructose 6-phosphate. D-Glucosamine 6-phosphate + H2O <=> D-Fructose 6-phosphate + Ammonia (R00765, EC 3.5.99.6). Catalysed by glucosamine-6-phosphate deaminase: nagB (MHP168_583).
* N-Acetyl-D-glucosamine 6-phosphate => D-Glucosamine 6-phosphate. N-Acetyl-D-glucosamine 6-phosphate + H2O <=> D-Glucosamine 6-phosphate + Acetate (R02059, EC 3.5.1.25). Catalysed by N-acetylglucosamine-6-phosphate deacetylase: nagA (MHP168_580).
* N-Acetyl-D-glucosamine => N-Acetyl-D-glucosamine 6-phosphate. Protein N(pi)-phospho-L-histidine + N-Acetyl-D-glucosamine <=> Protein histidine + N-Acetyl-D-glucosamine 6-phosphate (R05199, EC 2.7.1.193). Catalysed by sugar PTS system EIIA component: MHP168_620; N-acetylglucosamine PTS system EIICBA or EIICB component: MHP168_582.
* N-Acetylmuramate => N-Acetylmuramic acid 6-phosphate. N-Acetylmuramate + Protein N(pi)-phospho-L-histidine <=> N-Acetylmuramic acid 6-phosphate + Protein histidine (R08559, EC 2.7.1.192). Catalysed by sugar PTS system EIIA component: MHP168_620.
* alpha-D-Glucose 6-phosphate <=> beta-D-Fructose 6-phosphate (R02740, EC 5.3.1.9). Catalysed by glucose-6-phosphate isomerase: pgiB (MHP168_542).
* alpha-D-Glucose 6-phosphate <=> D-Fructose 6-phosphate (R13199, EC 5.3.1.9). Catalysed by glucose-6-phosphate isomerase: pgiB.
* D-Glucose => alpha-D-Glucose 6-phosphate. Protein N(pi)-phospho-L-histidine + D-Glucose <=> Protein histidine + alpha-D-Glucose 6-phosphate (R02738, EC 2.7.1.199). Catalysed by sugar PTS system EIIA component: MHP168_620.

The pathway described above: Amino sugar and nucleotide sugar metabolism - Mesomycoplasma hyopneumoniae 168
KEGG pathway mhn00520
Class: Metabolism > Glycan biosynthesis and metabolism
